A KEGG organism pathway
Organism: Synechococcus sp. WH 7803 (Prokaryotes > Bacteria > Cyanobacteriota > Synechococcus)
Projected from a reference pathway through KEGG orthologs, so not all of it need apply to this organism.

Reaction sequence 1 (genes listed for only part of it):
Step 1: 5-Phospho-alpha-D-ribose 1-diphosphate <=> 1-(5-Phospho-D-ribosyl)-ATP. 1-(5-Phospho-D-ribosyl)-ATP + Diphosphate <=> ATP + 5-Phospho-alpha-D-ribose 1-diphosphate (R01071, EC 2.4.2.17). Catalysed by ATP phosphoribosyltransferase: hisG (SynWH7803_0695); ATP phosphoribosyltransferase regulatory subunit: hisZ (SynWH7803_1240).
Step 2: 1-(5-Phospho-D-ribosyl)-ATP => Phosphoribosyl-AMP. 1-(5-Phospho-D-ribosyl)-ATP + H2O <=> Phosphoribosyl-AMP + Diphosphate (R04035, EC 3.6.1.31). Catalysed by phosphoribosyl-AMP cyclohydrolase / phosphoribosyl-ATP pyrophosphohydrolase: hisIE (SynWH7803_0746).
Step 3: Phosphoribosyl-AMP => 5-(5-Phospho-D-ribosylaminoformimino)-1-(5-phosphoribosyl)-imidazole-4-carboxamide. Phosphoribosyl-AMP + H2O <=> 5-(5-Phospho-D-ribosylaminoformimino)-1-(5-phosphoribosyl)-imidazole-4-carboxamide (R04037, EC 3.5.4.19). Catalysed by phosphoribosyl-AMP cyclohydrolase / phosphoribosyl-ATP pyrophosphohydrolase: hisIE.
Step 4: 5-(5-Phospho-D-ribosylaminoformimino)-1-(5-phosphoribosyl)-imidazole-4-carboxamide <=> N-(5'-Phospho-D-1'-ribulosylformimino)-5-amino-1-(5''-phospho-D-ribosyl)-4-imidazolecarboxamide (R04640, EC 5.3.1.16). Catalysed by phosphoribosylformimino-5-aminoimidazole carboxamide ribotide isomerase: hisA (SynWH7803_1163).
Step 5: N-(5'-Phospho-D-1'-ribulosylformimino)-5-amino-1-(5''-phospho-D-ribosyl)-4-imidazolecarboxamide => D-erythro-1-(Imidazol-4-yl)glycerol 3-phosphate. N-(5'-Phospho-D-1'-ribulosylformimino)-5-amino-1-(5''-phospho-D-ribosyl)-4-imidazolecarboxamide + L-Glutamine <=> D-erythro-1-(Imidazol-4-yl)glycerol 3-phosphate + 1-(5'-Phosphoribosyl)-5-amino-4-imidazolecarboxamide + L-Glutamate (R04558, EC 4.3.2.10). Catalysed by imidazole glycerol-phosphate synthase subunit HisF: hisF (SynWH7803_1774); imidazole glycerol-phosphate synthase subunit HisH: hisH (SynWH7803_1593).
Step 6: D-erythro-1-(Imidazol-4-yl)glycerol 3-phosphate => 3-(Imidazol-4-yl)-2-oxopropyl phosphate. D-erythro-1-(Imidazol-4-yl)glycerol 3-phosphate <=> 3-(Imidazol-4-yl)-2-oxopropyl phosphate + H2O (R03457, EC 4.2.1.19). Catalysed by imidazoleglycerol-phosphate dehydratase: hisB (SynWH7803_0269).
Step 7: 3-(Imidazol-4-yl)-2-oxopropyl phosphate <=> L-Histidinol phosphate. L-Histidinol phosphate + 2-Oxoglutarate <=> 3-(Imidazol-4-yl)-2-oxopropyl phosphate + L-Glutamate (R03243, EC 2.6.1.9). Catalysed by histidinol-phosphate aminotransferase: hisC (SynWH7803_2331).
Step 8: L-Histidinol phosphate => L-Histidinol. Reaction R03013. No gene is listed for this step.
Step 9: L-Histidinol => L-Histidinal. L-Histidinol + NAD+ <=> L-Histidinal + NADH + H+ (R03012, EC 1.1.1.23). Catalysed by histidinol dehydrogenase: hisD (SynWH7803_2065).
Step 10: L-Histidinal => L-Histidine. L-Histidinal + H2O + NAD+ <=> L-Histidine + NADH + H+ (R01163, EC 1.1.1.23). Catalysed by histidinol dehydrogenase: hisD.

Further reactions:
L-Histidine => Hercynine. L-Histidine + 3 S-Adenosyl-L-methionine + H+ <=> Hercynine + 3 S-Adenosyl-L-homocysteine (R01169, EC 2.1.1.44). Catalysed by L-histidine Nalpha-methyltransferase: SynWH7803_0181.
Imidazole-4-acetaldehyde => Imidazole-4-acetate. Imidazole-4-acetaldehyde + NAD+ + H2O <=> Imidazole-4-acetate + NADH + H+ (R04065, EC 1.2.1.3). Catalysed by aldehyde dehydrogenase (NAD+): SynWH7803_0544.
N-Formyl-L-aspartate => L-Aspartate. N-Formyl-L-aspartate + H2O <=> Formate + L-Aspartate (R00526, EC 3.5.1.15). Catalysed by aspartoacylase: SynWH7803_2088.
N-Methylhistamine => Methylimidazole acetaldehyde. N-Methylhistamine + H2O + Oxygen <=> Methylimidazole acetaldehyde + Ammonia + Hydrogen peroxide (R04674, EC 1.4.3.4). Catalysed by monoamine oxidase: SynWH7803_0067.

Name of this pathway: Histidine metabolism - Synechococcus sp. WH 7803
KEGG pathway syx00340
Class: Metabolism > Amino acid metabolism
